Central Metabolism in Bacillus subtilis subsp. subtilis str. 168
Subsystem of bsub (cdanielmachado/carveme), a genome-scale metabolic model of Bacillus subtilis subsp. subtilis str. 168. It holds 3 reactions and 7 genes.
The model file names no subsystems; reactions are grouped by the subsystem or pathway that their identifiers have in BiGG, VMH, KEGG or MetaCyc, so a group may be only a fragment of its pathway.

- Myo-Inositol + NAD+ -> 2-Inosose + H+ + NADH in the cytosol. Inositol 2-dehydrogenase (EC 1.1.1.18), encoded by ntdC or rmgT or iolG.
- Acetoacetate + Succinyl-CoA <-> Acetoacetyl-CoA + Succinate in the cytosol. 3-oxoacid CoA-transferase (Succinyl-CoA: acetoacetate) (EC 2.8.3.5), encoded by yodR or (scoB and scoA).
- ATP + Phosphate + Pyruvate -> AMP + H+ + Phosphoenolpyruvate + Diphosphate in the cytosol. Pyruvate,phosphate dikinase. (EC 2.7.9.1), encoded by yvkC.